Path2Models BMID000000140927: Galactose metabolism
Organism: Streptococcus pyogenes serotype M2 (strain MGAS10270)
23 reactions and 42 genes.
The model assigns no subsystems; reactions are grouped by the KEGG pathway of their KEGG reaction, so a group may be only a fragment of its pathway. Arrows are two-way because the pipeline did not curate directions.

1. alpha-D-Glucose 1-phosphate 1,6-phosphomutase, EC 5.4.2.10, 5.4.2.2, 5.4.2.5, 5.4.2.6, 5.4.2.8
   alpha-D-glucose 6-phosphate(2-) <-> alpha-D-glucose 1-phosphate(2-)  (intracellular)
   Genes: MGAS10270_Spy1052 or MetaCyc_GHYF_1107_MONOMER or MetaCyc_GHYF_1306_MONOMER

2. UTP:alpha-D-glucose-1-phosphate uridylyltransferase, EC 2.7.7.9
   H(+) + diphosphate(3-) + UDP-D-glucose(2-) <-> H(+) + UTP (3-) + alpha-D-glucose 1-phosphate(2-)  (intracellular)
   Genes: MGAS10270_Spy0192 or MGAS10270_Spy1973 or MetaCyc_GHYF_239_MONOMER or MetaCyc_GHYF_2050_MONOMER

3. UDP-glucose:alpha-D-galactose-1-phosphate uridylyltransferase, EC 2.7.7.12
   alpha-D-galactose 1-phosphate(2-) + UDP-D-glucose(2-) <-> alpha-D-glucose 1-phosphate(2-) + UDP-alpha-D-galactose  (intracellular)

4. UDP-glucose 4-epimerase, EC 5.1.3.2
   UDP-D-glucose(2-) <-> UDP-alpha-D-galactose  (intracellular)
   Genes: MetaCyc_GHYF_850_MONOMER

5. UDP-D-galactopyranose furanomutase, EC 5.4.99.9
   UDP-alpha-D-galactose <-> UDP-alpha-D-galactofuranose  (intracellular)

6. UTP:D-Tagatose 6-phosphate 1-phosphotransferase, EC 2.7.1.11
   2 H(+) + D-tagatose 1,6-bisphosphate + UDP <-> UTP (3-) + D-tagatofuranose 6-phosphate(2-)  (intracellular)
   Genes: MGAS10270_Spy1103 or MGAS10270_Spy1517 or MGAS10270_Spy1705

7. ATP:D-tagatose-6-phosphate 1-phosphotransferase, EC 2.7.1.11, 2.7.1.144, 2.7.1.145, 2.7.1.56
   H(+) + D-tagatose 1,6-bisphosphate + ADP <-> ATP + D-tagatofuranose 6-phosphate(2-)  (intracellular)
   Genes: MGAS10270_Spy1517 or MGAS10270_Spy1705 or MGAS10270_Spy1103 or MetaCyc_GHYF_1584_MONOMER or MetaCyc_GHYF_1780_MONOMER

8. CTP:D-Tagatose 6-phosphate 1-phosphotransferase, EC 2.7.1.11
   2 H(+) + D-tagatose 1,6-bisphosphate + CDP <-> CTP(3-) + D-tagatofuranose 6-phosphate(2-)  (intracellular)
   Genes: MGAS10270_Spy1103 or MGAS10270_Spy1517 or MGAS10270_Spy1705

9. ITP:D-Tagatose 6-phosphate 1-phosphotransferase, EC 2.7.1.11
   2 H(+) + D-tagatose 1,6-bisphosphate + IDP <-> ITP(3-) + D-tagatofuranose 6-phosphate(2-)  (intracellular)
   Genes: MGAS10270_Spy1103 or MGAS10270_Spy1517 or MGAS10270_Spy1705

10. D-Galactose 6-phosphate ketol-isomerase, EC 5.3.1.26
   D-tagatofuranose 6-phosphate(2-) <-> D-galactose 6-phosphate  (intracellular)
   Genes: MGAS10270_Spy0520 or MGAS10270_Spy1518 or MGAS10270_Spy1519 or MGAS10270_Spy1706 or MGAS10270_Spy1707 or MetaCyc_GHYF_1585_MONOMER or MetaCyc_GHYF_1586_MONOMER or MetaCyc_GHYF_1781_MONOMER or MetaCyc_GHYF_1782_MONOMER

11. Lactose 6-phosphate 6-phosphogalactohydrolase, EC 3.2.1.85
   H2O + lactose 6-phosphate <-> beta-D-glucose + D-galactose 6-phosphate  (intracellular)
   Genes: MGAS10270_Spy1701 or MetaCyc_GHYF_1776_MONOMER

12. ATP:alpha-D-glucose 6-phosphotransferase, EC 2.7.1.1, 2.7.1.2
   H(+) + alpha-D-glucose 6-phosphate(2-) + ADP <-> ATP + alpha-D-glucose  (intracellular)
   Genes: MGAS10270_Spy1273 or MGAS10270_Spy1427

13. Lactose galactohydrolase, EC 3.2.1.108, 3.2.1.23
   H2O + lactose <-> D-galactopyranose + alpha-D-glucose  (intracellular)
   Genes: MGAS10270_Spy1419

14. alpha-D-Glucose 6-phosphate phosphohydrolase, EC 3.1.3.9
   H2O + alpha-D-glucose 6-phosphate(2-) <-> phosphate + alpha-D-glucose  (intracellular)
   Genes: MGAS10270_Spy1273 or MGAS10270_Spy1427

15. Galactan galactohydrolase, EC 3.2.1.23
   H2O + galactan <-> galactan + D-galactopyranose  (intracellular)
   Genes: MGAS10270_Spy1419

16. Protein-N(pai)-phosphohistidine:sugar N(pai)-phosphotransferase, EC 2.7.1.69
   2 H(+) + galactitol 1-phosphate + Protein histidine <-> galactitol + Protein N(pi)-phospho-L-histidine  (intracellular)
   Genes: MGAS10270_Spy1520 or MGAS10270_Spy1521 or MGAS10270_Spy1522

17. Protein-N(pai)-phosphohistidine:sugar N(pai)-phosphotransferase, EC 2.7.1.69
   2 H(+) + lactose 6-phosphate + Protein histidine <-> lactose + Protein N(pi)-phospho-L-histidine  (intracellular)
   Genes: MGAS10270_Spy1702 or MGAS10270_Spy1703

18. Protein-N(pai)-phosphohistidine:N-Acetyl-D-galactosamine N(pai)-phosphotransferase, EC 2.7.1.69
   2 H(+) + Protein histidine + N-acetyl-D-galactosamine 6-phosphate <-> N-acetyl-D-galactosamine + Protein N(pi)-phospho-L-histidine  (intracellular)
   Genes: MGAS10270_Spy0514 or MGAS10270_Spy0515 or MGAS10270_Spy0516 or MGAS10270_Spy0518

19. Protein-N(pai)-phosphohistidine:D-Galactosamine N(pai)-phosphotransferase, EC 2.7.1.69
   2 H(+) + D-galactosamine 6-phosphate + Protein histidine <-> Protein N(pi)-phospho-L-histidine + D-Chondrosamine  (intracellular)
   Genes: MGAS10270_Spy0518

20. D-tagatose 1,6-bisphosphate D-glyceraldehyde-3-phosphate-lyase (glycerone-phosphate-forming), EC 4.1.2.40
   D-tagatose 1,6-bisphosphate <-> D-glyceraldehyde 3-phosphate + glycerone phosphate  (intracellular)
   Genes: MGAS10270_Spy1516 or MGAS10270_Spy1704 or MetaCyc_GHYF_1583_MONOMER or MetaCyc_GHYF_1779_MONOMER

21. Stachyose fructohydrolase, EC 3.2.1.26
   stachyose + H2O <-> beta-D-fructofuranose + manninotriose  (intracellular)
   Genes: MGAS10270_Spy1610

22. Raffinose fructohydrolase, EC 3.2.1.26
   H2O + raffinose <-> melibiose + beta-D-fructofuranose  (intracellular)
   Genes: MGAS10270_Spy1610

23. N-acetyl-D-galactosamine 6-phosphate amidohydrolase, EC 3.5.1.25
   H2O + N-acetyl-D-galactosamine 6-phosphate <-> acetate + D-galactosamine 6-phosphate  (intracellular)
   Genes: MetaCyc_GHYF_1574_MONOMER